Methylglyoxal Metabolism in Variovorax paradoxus 110B
Subsystem of EMBL GEMs Variovorax paradoxus 110B, a genome-scale metabolic model of Variovorax paradoxus 110B. It holds 5 reactions and 10 genes.
The model file names no subsystems; reactions are grouped by the subsystem or pathway that their identifiers have in BiGG, VMH, KEGG or MetaCyc, so a group may be only a fragment of its pathway.

reaction | equation | compartment | EC | gene rule | PMID
Methylglyoxal synthase | Dihydroxyacetone phosphate -> Methylglyoxal + Phosphate | cytosol | 4.2.3.3 | FHY06_RS27325 [WP_019658496_1] (can also be spontaneous) | -
Aldose reductase (methylglyoxal) | H+ + Methylglyoxal + NADPH -> Acetol + NADP+ | cytosol | 1.1.1.- | mgrA [WP_019652738_1] or WP_019652925.1 or WP_019655062.1 or WP_019658347.1 | -
D-Lactaldehyde:NAD+ 1-oxidoreductase | H+ + Methylglyoxal + NADH -> D-Lactaldehyde + NAD+ | cytosol | 1.1.1.79 | - | -
Lactoylglutathione lyase | Reduced glutathione + Methylglyoxal -> (R)-S-Lactoylglutathione | cytosol | 4.4.1.5 | gloA [WP_019654873_1] or WP_038114293.1 | -
Hydroxyacylglutathione hydrolase | H2O + (R)-S-Lactoylglutathione -> Reduced glutathione + H+ + D-Lactate | cytosol | 3.1.2.6 | WP_019653026.1 or WP_019657360.1 or WP_020723352.1 | -